Brassinosteroid biosynthesis in Sphingopyxis alaskensis (strain DSM 13593 / LMG 18877 / RB2256)
Subsystem of Path2Models BMID000000141512, a genome-scale metabolic model of Sphingopyxis alaskensis (strain DSM 13593 / LMG 18877 / RB2256). It holds 1 reaction and 1 gene.
The model assigns no subsystems; reactions are grouped by the KEGG pathway of their KEGG reaction, so a group may be only a fragment of its pathway. Arrows are two-way because the pipeline did not curate directions.

1. 3-beta-hydroxysteroid dehydrogenase (MNXR17287_i), EC 1.1.1.-, 1.1.1.145
   H(+) + NADH(2-) + campest-4-en-3-one ⇌ campest-4-en-3beta-ol + NAD(+)  (intracellular)
   Genes: MetaCyc_GHHY_2169_MONOMER